Galactose metabolism - Enterobacter ludwigii EN-119
KEGG pathway elg00052
Organism: Enterobacter ludwigii EN-119 (Prokaryotes > Bacteria > Enterobacteria > Enterobacter)
The steps and any description are KEGG's general ones. This genome's genes are matched to them by orthology.
Class: Metabolism > Carbohydrate metabolism

[Galactose degradation, Leloir pathway, galactose => alpha-D-glucose-1P (module M00632, complete in this genome)]
(1) D-Galactose <=> alpha-D-Galactose (R10619, EC 5.1.3.3). Catalysed by aldose 1-epimerase: BH714_02640.
(2) alpha-D-Galactose => alpha-D-Galactose 1-phosphate. ATP + alpha-D-Galactose <=> ADP + alpha-D-Galactose 1-phosphate (R01092, EC 2.7.1.6). Catalysed by galactokinase: BH714_02645.
(3) alpha-D-Galactose 1-phosphate + UDP-glucose <=> UDP-alpha-D-galactose + D-Glucose 1-phosphate. UDP-glucose + alpha-D-Galactose 1-phosphate <=> D-Glucose 1-phosphate + UDP-alpha-D-galactose (R00955, EC 2.7.7.12). Catalysed by UDPglucose--hexose-1-phosphate uridylyltransferase: BH714_02650.
(4) UDP-alpha-D-galactose <=> UDP-glucose. UDP-glucose <=> UDP-alpha-D-galactose (R00291, EC 5.1.3.2). Catalysed by UDP-glucose 4-epimerase: BH714_02655.

[Galactonate degradation, De Ley-Doudoroff pathway, galactonate => glycerate-3P (module M00552, complete in this genome)]
(1) D-Galactonate => 2-Dehydro-3-deoxy-D-galactonate. D-Galactonate <=> 2-Dehydro-3-deoxy-D-galactonate + H2O (R03033, EC 4.2.1.6). Catalysed by galactonate dehydratase: BH714_15255.
(2) 2-Dehydro-3-deoxy-D-galactonate => 2-Dehydro-3-deoxy-6-phospho-D-galactonate. ATP + 2-Dehydro-3-deoxy-D-galactonate <=> ADP + 2-Dehydro-3-deoxy-6-phospho-D-galactonate (R03387, EC 2.7.1.58). Catalysed by 2-dehydro-3-deoxygalactonokinase: BH714_15245.
(3) 2-Dehydro-3-deoxy-6-phospho-D-galactonate => D-Glyceraldehyde 3-phosphate. 2-Dehydro-3-deoxy-6-phospho-D-galactonate <=> Pyruvate + D-Glyceraldehyde 3-phosphate (R01064, EC 4.1.2.21). Catalysed by 2-dehydro-3-deoxyphosphogalactonate aldolase: BH714_15250.
(4) D-Glyceraldehyde 3-phosphate => 3-Phospho-D-glyceroyl phosphate. D-Glyceraldehyde 3-phosphate + Orthophosphate + NAD+ <=> 3-Phospho-D-glyceroyl phosphate + NADH + H+ (R01061, EC 1.2.1.12). Catalysed by glyceraldehyde 3-phosphate dehydrogenase (phosphorylating): BH714_05135, BH714_06785, BH714_09280.
(5) 3-Phospho-D-glyceroyl phosphate => 3-Phospho-D-glycerate. ATP + 3-Phospho-D-glycerate <=> ADP + 3-Phospho-D-glyceroyl phosphate (R01512, EC 2.7.2.3). Catalysed by phosphoglycerate kinase: BH714_21175.

[Further reactions]
D-Tagatose 6-phosphate <=> D-Tagatose 1,6-bisphosphate. D-Tagatose 6-phosphate + ATP <=> D-Tagatose 1,6-bisphosphate + ADP (R03236, EC 2.7.1.11). Catalysed by 6-phosphofructokinase 1: BH714_14685; 6-phosphofructokinase 2: BH714_05365.
D-Tagatose 1,6-bisphosphate <=> Glycerone phosphate + D-Glyceraldehyde 3-phosphate (R01069, EC 4.1.2.40). Catalysed by tagatose 1,6-diphosphate aldolase GatY/KbaY: BH714_20080; D-tagatose-1,6-bisphosphate aldolase subunit GatZ/KbaZ: BH714_20115.
D-Tagatose 6-phosphate <=> D-Tagatose 1,6-bisphosphate. CTP + D-Tagatose 6-phosphate <=> CDP + D-Tagatose 1,6-bisphosphate (R03237, EC 2.7.1.11). Catalysed by 6-phosphofructokinase 1: BH714_14685; 6-phosphofructokinase 2: BH714_05365.
D-Tagatose 6-phosphate <=> D-Tagatose 1,6-bisphosphate. UTP + D-Tagatose 6-phosphate <=> UDP + D-Tagatose 1,6-bisphosphate (R03238, EC 2.7.1.11). Catalysed by 6-phosphofructokinase 1: BH714_14685; 6-phosphofructokinase 2: BH714_05365.
D-Tagatose 6-phosphate <=> D-Tagatose 1,6-bisphosphate. ITP + D-Tagatose 6-phosphate <=> IDP + D-Tagatose 1,6-bisphosphate (R03239, EC 2.7.1.11). Catalysed by 6-phosphofructokinase 1: BH714_14685; 6-phosphofructokinase 2: BH714_05365.
Galactitol => Galactitol 1-phosphate. Galactitol + Protein N(pi)-phospho-L-histidine <=> Galactitol 1-phosphate + Protein histidine (R05570, EC 2.7.1.200). Catalysed by galactitol PTS system EIIC component: BH714_17155.
D-Galactose <=> D-Tagatose (R13545, EC 5.3.1.4). Catalysed by L-arabinose isomerase: BH714_18235.
Lactose => alpha-D-Glucose + D-Galactose. Lactose + H2O <=> alpha-D-Glucose + D-Galactose (R01678, EC 3.2.1.23). Catalysed by beta-galactosidase: lacZ (BH714_00975).
alpha-D-Glucose <=> alpha-D-Glucose 6-phosphate. ATP + alpha-D-Glucose <=> ADP + alpha-D-Glucose 6-phosphate (R01786, EC 2.7.1.2). Catalysed by glucokinase: BH714_12265.
Galactan => D-Galactose. Galactan + H2O <=> D-Galactose + Galactan (R01105, EC 3.2.1.23). Catalysed by beta-galactosidase: lacZ; beta-galactosidase: BH714_04045, BH714_17275.
alpha-D-Galactosyl-(1->3)-1D-myo-inositol <=> D-Galactose + myo-Inositol. alpha-D-Galactosyl-(1->3)-1D-myo-inositol + H2O <=> myo-Inositol + D-Galactose (R01194, EC 3.2.1.22). Catalysed by alpha-galactosidase: BH714_14765.
Raffinose => Sucrose. Raffinose + H2O <=> D-Galactose + Sucrose (R01103, EC 3.2.1.22). Catalysed by alpha-galactosidase: BH714_14765.
Sucrose => D-Glucose + D-Fructose. Sucrose + H2O <=> D-Fructose + D-Glucose (R00801, EC 3.2.1.20, 3.2.1.26). Catalysed by alpha-glucosidase: BH714_00660, BH714_03010; beta-fructofuranosidase: BH714_07580, BH714_17225, BH714_17235.
Raffinose => Melibiose. Raffinose + H2O <=> Melibiose + D-Fructose (R02410, EC 3.2.1.26). Catalysed by beta-fructofuranosidase: BH714_07580, BH714_17225, BH714_17235.
Melibiose => D-Galactose + D-Glucose. Melibiose + H2O <=> D-Galactose + D-Glucose (R01101, EC 3.2.1.22). Catalysed by alpha-galactosidase: BH714_14765.
Stachyose => D-Galactose + Raffinose. Stachyose + H2O <=> Raffinose + D-Galactose (R03634, EC 3.2.1.22). Catalysed by alpha-galactosidase: BH714_14765.
Stachyose => D-Gal alpha 1->6D-Gal alpha 1->6D-Glucose. Stachyose + H2O <=> D-Gal alpha 1->6D-Gal alpha 1->6D-Glucose + D-Fructose (R03635, EC 3.2.1.26). Catalysed by beta-fructofuranosidase: BH714_07580, BH714_17225, BH714_17235.
D-Gal alpha 1->6D-Gal alpha 1->6D-Glucose => Melibiose + D-Galactose. D-Gal alpha 1->6D-Gal alpha 1->6D-Glucose + H2O <=> D-Galactose + Melibiose (R05549, EC 3.2.1.22). Catalysed by alpha-galactosidase: BH714_14765.
D-Glucose 1-phosphate <=> UDP-glucose. UTP + D-Glucose 1-phosphate <=> Diphosphate + UDP-glucose (R00289, EC 2.7.7.9). Catalysed by UTP--glucose-1-phosphate uridylyltransferase: BH714_08795, BH714_10915.
D-Glucose 1-phosphate <=> alpha-D-Glucose 6-phosphate (R00959, EC 5.4.2.2). Catalysed by phosphoglucomutase: BH714_02385.
3-beta-D-Galactosyl-sn-glycerol <=> Glycerol + D-Galactose. 3-beta-D-Galactosyl-sn-glycerol + H2O <=> D-Galactose + Glycerol (R01104, EC 3.2.1.22). Catalysed by alpha-galactosidase: BH714_14765.
Epimelibiose <=> D-Mannose + D-Galactose. Epimelibiose + H2O <=> D-Mannose + D-Galactose (R01329, EC 3.2.1.22). Catalysed by alpha-galactosidase: BH714_14765.
Melibiitol <=> D-Sorbitol + D-Galactose. Melibiitol + H2O <=> D-Sorbitol + D-Galactose (R02926, EC 3.2.1.22). Catalysed by alpha-galactosidase: BH714_14765.
N-Acetyl-D-galactosamine => N-Acetyl-D-galactosamine 6-phosphate. N-Acetyl-D-galactosamine + Protein N(pi)-phospho-L-histidine <=> N-Acetyl-D-galactosamine 6-phosphate + Protein histidine (R08366, EC 2.7.1.-). Catalysed by N-acetylgalactosamine PTS system EIIA component: BH714_20095; N-acetylgalactosamine PTS system EIIB component: BH714_20110; N-acetylgalactosamine PTS system EIIC component: BH714_20105; N-acetylgalactosamine PTS system EIID component: BH714_20100.
N-Acetyl-D-galactosamine 6-phosphate => D-Galactosamine 6-phosphate. N-Acetyl-D-galactosamine 6-phosphate + H2O <=> D-Galactosamine 6-phosphate + Acetate (R05168, EC 3.5.1.-). Catalysed by N-acetylgalactosamine-6-phosphate deacetylase: BH714_20090.
D-Galactosamine 6-phosphate => D-Tagatose 6-phosphate. D-Galactosamine 6-phosphate + H2O <=> D-Tagatose 6-phosphate + Ammonia (R08365, EC 3.5.99.-). Catalysed by D-galactosamine 6-phosphate deaminase/isomerase: BH714_20085.
D-Galactosamine => D-Galactosamine 6-phosphate. D-Galactosamine + Protein N(pi)-phospho-L-histidine <=> D-Galactosamine 6-phosphate + Protein histidine (R08367, EC 2.7.1.-). Catalysed by N-acetylgalactosamine PTS system EIIA component: BH714_20095.

[Modules complete in this genome]
Galactonate degradation, De Ley-Doudoroff pathway, galactonate => glycerate-3P (M00552)
Galactose degradation, Leloir pathway, galactose => alpha-D-glucose-1P (M00632)
UDP-Gal biosynthesis, Gal => UDP-Gal (M00554)
